combined_model (LewisLabUCSD/celegans_reconciliation): Ubiquinone and other terpenoid-quinone biosynthesis
Organism: an organism or community that the file does not name
19 reactions and 15 genes.

reaction | equation | compartment | EC | gene rule | PMID
RM00734: L-tyrosine:2-oxoglutarate aminotransferase | 2-Oxoglutarate + L-Tyrosine <-> L-Glutamate + 3-(4-Hydroxyphenyl)pyruvate | mitochondrion | - | got-2.1 or got-2.2 | -
RM03336: 4-hydroxyphenyllactate:NAD+ oxidoreductase | NADH + H+ + 3-(4-Hydroxyphenyl)pyruvate <-> NAD+ + 3-(4-Hydroxyphenyl)lactate | mitochondrion | - | unknown gene | -
RM08766: 3-(4-hydroxyphenyl)lactate hydro-lyase (4-coumarate-forming) | 3-(4-Hydroxyphenyl)lactate -> H2O + trans-4-Hydroxycinnamate | mitochondrion | - | unknown gene | -
RM01616: 4-Coumarate:CoA ligase (AMP-forming) | CoA + ATP + trans-4-Hydroxycinnamate -> Diphosphate + 4-Coumaroyl-CoA + AMP | mitochondrion | - | acs-6 | -
RM08767: 4-hydroxybenzoyl-CoA formation | CoA + NAD+ + H2O + 4-Coumaroyl-CoA -> Acetyl-CoA + NADH + H+ + 4-hydroxybenoyl-CoA | mitochondrion | - | unknown gene | -
RM01301: 4-Hydroxybenzoyl-CoA hydrolase | H2O + 4-hydroxybenoyl-CoA -> CoA + H+ + 4-Hydroxybenzoate | mitochondrion | - | unknown gene | -
RM07273: nonaprenyl-4-hydroxybenzoate transferase | 4-Hydroxybenzoate + all-trans-Nonaprenyl diphosphate -> Diphosphate + 3-Nonaprenyl-4-hydroxybenzoate | mitochondrion | - | coq-2 | -
RM08770: Hydroxylation of 3-Decaprenyl-4-hydroxybenzoate (NAD) | NADH + H+ + O2 + 3-Nonaprenyl-4-hydroxybenzoate -> NAD+ + H2O + 3-nonaprenyl-4,5-dihydroxybenzoate | mitochondrion | - | unknown gene | -
RM08771: dihydroxydecaprenylbenzoate methyltransferase | 3-nonaprenyl-4,5-dihydroxybenzoate + S-Adenosyl-L-methionine -> H+ + 3-nonaprenyl-4-hydroxy-5-methoxybenzoate + S-Adenosyl-L-homocysteine | mitochondrion | - | coq-3 | -
RM08772: 3-Decaprenyl-4-hydroxy-5-methoxybenzoate  decarboxylation | H+ + 3-nonaprenyl-4-hydroxy-5-methoxybenzoate -> CO2 + 2-nonaprenyl-6-methoxyphenol | mitochondrion | - | unknown gene | -
RM08773: Ubiquinone biosynthesis monooxgenase COQ6 | O2 + 2-nonaprenyl-6-methoxyphenol -> H2O + 2-nonaprenyl-6-methoxy-1,4-benzoquinone | mitochondrion | - | coq-6 | -
RM08774: Ubiquinone biosynthesis methyltransferase COQ5 | S-Adenosyl-L-methionine + 2-nonaprenyl-6-methoxy-1,4-benzoquinone -> H+ + S-Adenosyl-L-homocysteine + 2-nonaprenyl-3-methyl-6-methoxy-1,4-benzoquinone | mitochondrion | - | coq-5 | -
RM08775: Ubiquinone biosynthesis COQ7 | H+ + NADPH + O2 + 2-nonaprenyl-3-methyl-6-methoxy-1,4-benzoquinone -> H2O + NADP+ + 2-Decaprenyl-3-methyl-5-hydroxy-6-methoxy-1,4-benzoquinone | mitochondrion | - | clk-1 | -
RM08781: methyltransferase COQ3 | S-Adenosyl-L-methionine + 2-Decaprenyl-3-methyl-5-hydroxy-6-methoxy-1,4-benzoquinone -> H+ + S-Adenosyl-L-homocysteine + Ubiquinone-9 | mitochondrion | - | coq-3 | -
RMC0026: Hydroxylation of 3-Decaprenyl-4-hydroxybenzoate (NADP) | H+ + NADPH + O2 + 3-Nonaprenyl-4-hydroxybenzoate -> H2O + NADP+ + 3-nonaprenyl-4,5-dihydroxybenzoate | mitochondrion | - | unknown gene | -
RC00734: L-tyrosine:2-oxoglutarate aminotransferase | 2-Oxoglutarate + L-Tyrosine <-> L-Glutamate + 3-(4-Hydroxyphenyl)pyruvate | cytosol | - | (got-1.1 or got-1.2 or got-1.3) or tatn-1 | -
RC02521: 4-Hydroxyphenylpyruvate:oxygen oxidoreductase (hydroxylating,decarboxylating) | O2 + 3-(4-Hydroxyphenyl)pyruvate -> CO2 + Homogentisate | cytosol | - | C31H2.4 or hpd-1 | -
RMC0182: rhodoquinone-9 biosynthesis | 3 NAD+ + H2O + Ammonium + Ubiquinone-9 -> CO2 + 3 NADH + 4 H+ + Rhodoquinone-9 | mitochondrion | - | unknown gene | -
DMN0039: ubiquinone demand | Ubiquinone -> | mitochondrion | - | NA | -

Genes: got-2.1, got-2.2, got-1.1, got-1.2, got-1.3, tatn-1, C31H2.4, hpd-1, coq-2, coq-3, coq-6, coq-5, clk-1, acs-6, NA